Monobactam biosynthesis - Yersinia pestis Antiqua (biovar Antiqua)
KEGG pathway ypa00261
Organism: Yersinia pestis Antiqua (biovar Antiqua) (Prokaryotes > Bacteria > Enterobacteria > Yersinia)
The steps and any description are KEGG's general ones. This genome's genes are matched to them by orthology.
Class: Metabolism > Biosynthesis of other secondary metabolites

Reactions
L-Aspartate => 4-Phospho-L-aspartate. ATP + L-Aspartate <=> ADP + 4-Phospho-L-aspartate (R00480, EC 2.7.2.4). Catalysed by aspartate kinase: YPA_0025; bifunctional aspartokinase / homoserine dehydrogenase 1: YPA_4051; bifunctional aspartokinase / homoserine dehydrogenase 2: YPA_0265.
Sulfate => Adenylyl sulfate. ATP + Sulfate <=> Diphosphate + Adenylyl sulfate (R00529, EC 2.7.7.4). Catalysed by sulfate adenylyltransferase subunit 1: YPA_2778; sulfate adenylyltransferase subunit 2: YPA_2777.
Pyruvate + L-Aspartate 4-semialdehyde => (2S,4S)-4-Hydroxy-2,3,4,5-tetrahydrodipicolinate. L-Aspartate 4-semialdehyde + Pyruvate <=> (2S,4S)-4-Hydroxy-2,3,4,5-tetrahydrodipicolinate + H2O (R10147, EC 4.3.3.7). Catalysed by 4-hydroxy-tetrahydrodipicolinate synthase: YPA_2253.
(2S,4S)-4-Hydroxy-2,3,4,5-tetrahydrodipicolinate => 2,3,4,5-Tetrahydrodipicolinate. 2,3,4,5-Tetrahydrodipicolinate + NAD+ + H2O <=> (2S,4S)-4-Hydroxy-2,3,4,5-tetrahydrodipicolinate + NADH + H+ (R04198, EC 1.17.1.8). Catalysed by 4-hydroxy-tetrahydrodipicolinate reductase: YPA_4073.
(2S,4S)-4-Hydroxy-2,3,4,5-tetrahydrodipicolinate => 2,3,4,5-Tetrahydrodipicolinate. 2,3,4,5-Tetrahydrodipicolinate + NADP+ + H2O <=> (2S,4S)-4-Hydroxy-2,3,4,5-tetrahydrodipicolinate + NADPH + H+ (R04199, EC 1.17.1.8). Catalysed by 4-hydroxy-tetrahydrodipicolinate reductase: YPA_4073.

Other genes on the map
YPA_3777: aspartate semialdehyde dehydrogenase [K00133; EC 1.2.1.11]
